Path2Models BMID000000142058: Retinol metabolism
Organism: Sulfolobus islandicus (strain HVE10/4)
2 reactions and 2 genes.
The model assigns no subsystems; reactions are grouped by the KEGG pathway of their KEGG reaction, so a group may be only a fragment of its pathway. Arrows are two-way because the pipeline did not curate directions.

reaction | equation | compartment | EC | gene rule | PMID
MNXR4592_i: retinol:NAD+ oxidoreductase | H(+) + NADH(2-) + retinal <-> all-trans-retinol + NAD(+) | intracellular | 1.1.1.1, 1.1.1.105 | SIH_RS03830 [SiH_0730] or SIH_RS05310 [SiH_0994] | -
MNXR4593_i: retinol: NADP+ oxidoreductase | H(+) + retinal + NADPH <-> all-trans-retinol + NADP(+) | intracellular | 1.1.1.-, 1.1.1.105, 1.1.1.300 | SIH_RS03830 [SiH_0730] or SIH_RS05310 [SiH_0994] | -